One subsystem of AGORA2 Desulfitobacterium hafniense PCP 1, a genome-scale metabolic model of Desulfitobacterium hafniense PCP 1, version 2.01: 12 reactions and 37 genes.

1. Citrate Lyase, EC 4.1.3.6
   Citrate => Acetate + Oxaloacetate  (cytosol)
   Genes: A37Y_RS0107725 or A37Y_RS0107730 or A37Y_RS0107720
   Rhea 10763; KEGG R00362; MetaNetX MNXR96731

2. Malate Dehydrogenase, EC 1.1.1.299, 1.1.1.37
   L-malate + NAD+ <=> H+ + NADH + Oxaloacetate  (cytosol)
   Genes: A37Y_RS0101850
   Rhea 21435; KEGG R00342; MetaNetX MNXR101439

3. Oxaloacetate synthase, reversible, EC 2.3.3.1, 2.3.3.3, 4.1.3.7
   Citrate + CoA + H+ <=> Acetyl-CoA + H2O + Oxaloacetate  (cytosol)
   Genes: A37Y_RS0116230
   MetaNetX MNXR1298

4. phosphoenolpyruvate carboxykinase, EC 4.1.1.49
   ATP + Oxaloacetate <=> ADP + CO2 + Phosphoenolpyruvate  (cytosol)
   Genes: A37Y_RS0112940
   MetaNetX MNXR4383

5. succinate dehyrdogenase, EC 1.3.99.1
   FADH2 + Ubiquinone-8 <=> FAD + Ubiquinol-8  (cytosol)
   Genes: (A37Y_RS0127280 and A37Y_RS0127275) or A37Y_RS0127285
   MetaNetX MNXR84240

6. fumarate reductase, EC 1.3.99.1
   Fumarate + Menaquinol 8 => Menaquinone 8 + Succinate  (cytosol)
   Genes: A37Y_RS0127280 or ((A37Y_RS0109240 or A37Y_RS0106500 or A37Y_RS0111655 or A37Y_RS0115695 or A37Y_RS0121965 or A37Y_RS0109710 or A37Y_RS0115470 or A37Y_RS0102960 or A37Y_RS0121975 or A37Y_RS0124025 or A37Y_RS0121420 or A37Y_RS0112765 or A37Y_RS0103415 or A37Y_RS0101735 or A37Y_RS0109340 or A37Y_RS0109260 or A37Y_RS28400 or A37Y_RS0115465 or A37Y_RS0101095 or A37Y_RS0109255) and unknown genes and A37Y_RS0127285 and unknown gene) or (A37Y_RS0127275 and A37Y_RS0127280)
   MetaNetX MNXR26704

7. succinate dehydrogenase, EC 1.3.5.2
   FAD + Succinate <=> FADH2 + Fumarate  (cytosol)
   Genes: (A37Y_RS0127275 and A37Y_RS0127280 and A37Y_RS0127285) or (A37Y_RS0109255 or A37Y_RS0115465 or A37Y_RS0101095 or A37Y_RS0103415 or A37Y_RS0101735 or A37Y_RS0121420 or A37Y_RS0112765 or A37Y_RS28400 or A37Y_RS0109260 or A37Y_RS0109340 or A37Y_RS0115470 or A37Y_RS0109710 or A37Y_RS0124025 or A37Y_RS0121975 or A37Y_RS0102960 or A37Y_RS0115695 or A37Y_RS0121965 or A37Y_RS0109240 or A37Y_RS0111655 or A37Y_RS0106500)
   MetaNetX MNXR82874

8. fumarate reductase, EC 1.3.99.1
   2-Demethylmenaquinol 8 + Fumarate => 2-Demethylmenaquinone 8 + Succinate  (cytosol)
   Genes: A37Y_RS0127280 or unknown genes and (A37Y_RS0109340 or A37Y_RS28400 or A37Y_RS0109260 or A37Y_RS0121420 or A37Y_RS0112765 or A37Y_RS0103415 or A37Y_RS0101735 or A37Y_RS0115465 or A37Y_RS0101095 or A37Y_RS0109255 or A37Y_RS0109240 or A37Y_RS0106500 or A37Y_RS0111655 or A37Y_RS0115695 or A37Y_RS0121965 or A37Y_RS0102960 or A37Y_RS0124025 or A37Y_RS0121975 or A37Y_RS0115470 or A37Y_RS0109710) and unknown gene and A37Y_RS0127285 and unknown gene) or (A37Y_RS0127275 and A37Y_RS0127280)
   MetaNetX MNXR69006

9. succinate dehydrogenase (irreversible), EC 1.3.5.2
   Ubiquinone-8 + Succinate => Fumarate + Ubiquinol-8  (cytosol)
   Genes: A37Y_RS0127280 or (unknown gene and A37Y_RS0127285 and (A37Y_RS0109240 or A37Y_RS0106500 or A37Y_RS0111655 or A37Y_RS0115695 or A37Y_RS0121965 or A37Y_RS0102960 or A37Y_RS0124025 or A37Y_RS0121975 or A37Y_RS0115470 or A37Y_RS0109710 or A37Y_RS0109340 or A37Y_RS0109260 or A37Y_RS28400 or A37Y_RS0121420 or A37Y_RS0112765 or A37Y_RS0103415 or A37Y_RS0101735 or A37Y_RS0115465 or A37Y_RS0101095 or A37Y_RS0109255) and unknown genes or (A37Y_RS0127280 and A37Y_RS0127275)
   MetaNetX MNXR69008

10. fumarate reductase, EC 1.3.99.1
   Fumarate + Ubiquinol-8 => Ubiquinone-8 + Succinate  (cytosol)

11. succinyl-CoA synthetase (ADP-forming), EC 6.2.1.5
   ATP + CoA + Succinate <=> ADP + phosphate + Succinyl-CoA  (cytosol)
   Genes: (A37Y_RS0103065 or A37Y_RS0111845 or A37Y_RS0108545) and (A37Y_RS0108555 or A37Y_RS0111850 or A37Y_RS0103060)
   MetaNetX MNXR4958

12. Fumarase, EC 4.2.1.2
   Fumarate + H2O <=> L-malate  (cytosol)
   Genes: A37Y_RS0106035 or A37Y_RS0106040
   Rhea 12463; KEGG R01082; MetaNetX MNXR99705

Genes: A37Y_RS0107725, A37Y_RS0107730, A37Y_RS0107720, A37Y_RS0127280, A37Y_RS0109240, A37Y_RS0106500, A37Y_RS0111655, A37Y_RS0115695, A37Y_RS0121965, A37Y_RS0109710, A37Y_RS0115470, A37Y_RS0102960, A37Y_RS0121975, A37Y_RS0124025, A37Y_RS0121420, A37Y_RS0112765, A37Y_RS0103415, A37Y_RS0101735, A37Y_RS0109340, A37Y_RS0109260, A37Y_RS28400, A37Y_RS0115465, A37Y_RS0101095, A37Y_RS0109255, A37Y_RS0127285, A37Y_RS0127275, A37Y_RS0106035, A37Y_RS0106040, A37Y_RS0101850, A37Y_RS0116230, A37Y_RS0112940, A37Y_RS0103065, A37Y_RS0111845, A37Y_RS0108545, A37Y_RS0108555, A37Y_RS0111850, A37Y_RS0103060

Subsystem: Citric acid cycle